SRR9222178.asm1 (Gibbons-Lab/2021_microbiome_course_data): One carbon pool by folate
Organism: an organism or community that the file does not name
3 reactions and 3 genes.
The model file names no subsystems; reactions are grouped by the subsystem or pathway that their identifiers have in BiGG, VMH, KEGG or MetaCyc, so a group may be only a fragment of its pathway.

1. Dihydrofolate reductase (NAD+), EC 1.5.1.3
   7,8-Dihydrofolate + H+ + NADH => NAD+ + 5,6,7,8-Tetrahydrofolate  (cytosol)
   Genes: k141_104_8 or k141_104_9

2. Glycine cleavage complex, EC 2.1.2.10
   S Aminomethyldihydrolipoylprotein CH6NS2X + 5,6,7,8-Tetrahydrofolate => Dihydrolipolprotein H2S2X + 5,10-Methylenetetrahydrofolate + Ammonium  (cytosol)

3. FGFT_1
   N1-(5-Phospho-D-ribosyl)glycinamide + H2O + 5,10-Methenyltetrahydrofolate => N2-Formyl-N1-(5-phospho-D-ribosyl)glycinamide + 2 H+ + 5,6,7,8-Tetrahydrofolate  (cytosol)
   Genes: k141_60_8